iML1515_NMN_GAPN_anaerobic (SystemsBioinformatics/CatProductsAnalysis): Folate Metabolism
Organism: Escherichia coli str. K-12 substr. MG1655
9 reactions and 10 genes.
The model file names no subsystems; reactions are grouped by the subsystem or pathway that their identifiers have in BiGG, VMH, KEGG or MetaCyc, so a group may be only a fragment of its pathway.

- Glycolaldehyde + H2O + NAD+ → Glycolate + 2 H+ + NADH in the cytosol. Glycolaldehyde dehydrogenase (EC 1.2.1.21), encoded by aldA.
- 10-Formyltetrahydrofolate + H2O → Formate + H+ + 5,6,7,8-Tetrahydrofolate in the cytosol. Formyltetrahydrofolate deformylase (EC 3.5.1.10), encoded by purU.
- ATP + Formate + 5,6,7,8-Tetrahydrofolate → 10-Formyltetrahydrofolate + ADP + Phosphate in the cytosol. Formate-tetrahydrofolate ligase (EC 6.3.4.3), no gene assigned.
- H2O + 5,10-Methenyltetrahydrofolate ⇌ 10-Formyltetrahydrofolate + H+ in the cytosol. Methenyltetrahydrofolate cyclohydrolase (EC 3.5.4.9, 1.5.1.15), encoded by folD.
- Glycine + NAD+ + 5,6,7,8-Tetrahydrofolate → CO2 + 5,10-Methylenetetrahydrofolate + NADH + Ammonium in the cytosol. Glycine Cleavage System (EC 1.4.4.2, 1.8.1.4, 2.1.2.10), encoded by gcvH and gcvP and lpd and gcvT.
- 5,10-Methylenetetrahydrofolate + NADP+ ⇌ 5,10-Methenyltetrahydrofolate + NADPH in the cytosol. Methylenetetrahydrofolate dehydrogenase (NADP) (EC 1.5.1.5), encoded by folD.
- H2O + 5,10-Methenyltetrahydrofolate → 5-Formyltetrahydrofolate + H+ in the cytosol. Tetrahydrofolate aminomethyltransferase (EC 2.1.2.10), encoded by glyA.
- 5-Formyltetrahydrofolate + H+ → H2O + 5,10-Methenyltetrahydrofolate in the cytosol. Aminomethyltransferase (EC 2.1.2.10), encoded by fau.
- 2 H+ + 5,10-Methylenetetrahydrofolate + NADH → 5-Methyltetrahydrofolate + NAD+ in the cytosol. 5,10-methylenetetrahydrofolate reductase (NADH) (EC 1.5.1.20), encoded by metF.